Cardiolipin Biosynthesis CL(11:0/i-14:0/i-19:0/i-20:0) (SMP0187859)

Organism: Homo sapiens
Category: Metabolite Pathway / Metabolic

Summary:
Cardiolipin (CL) is an important component of the inner mitochondrial membrane where it constitutes about 20% of the total lipid composition. It is essential for the optimal function of numerous enzymes that are involved in mitochondrial energy metabolism (Wikipedia). Cardiolipin biosynthesis occurs mainly in the mitochondria, but there also exists an alternative synthesis route for CDP-diacylglycerol that takes place in the endoplasmic reticulum. This second route may supplement this pathway. All membrane-localized enzymes are coloured dark green in the image. First, dihydroxyacetone phosphate (or glycerone phosphate) from glycolysis is used by the cytosolic enzyme glycerol-3-phosphate dehydrogenase [NAD(+)] to synthesize sn-glycerol 3-phosphate. Second, the mitochondrial outer membrane enzyme glycerol-3-phosphate acyltransferase esterifies an acyl-group to the sn-1 position of sn-glycerol 3-phosphate to form 1-acyl-sn-glycerol 3-phosphate (lysophosphatidic acid or LPA). Third, the enzyme 1-acyl-sn-glycerol-3-phosphate acyltransferase converts LPA into phosphatidic acid (PA or 1,2-diacyl-sn-glycerol 3-phosphate) by esterifying an acyl-group to the sn-2 position of the glycerol backbone. PA is then transferred to the inner mitochondrial membrane to continue cardiolipin synthesis. Fourth, magnesium-dependent phosphatidate cytidylyltransferase catalyzes the conversion of PA into CDP-diacylglycerol. Fifth, CDP-diacylglycerol--glycerol-3-phosphate 3-phosphatidyltransferase synthesizes phosphatidylglycerophosphate (PGP). Sixth, phosphatidylglycerophosphatase and protein-tyrosine phosphatase dephosphorylates PGP to form phosphatidylglycerol (PG). Last, cardiolipin synthase catalyzes the synthesis of cardiolipin by transferring a phosphatidyl group from a second CDP-diacylglycerol to PG. It requires a divalent metal cation cofactor.

References:
PMID 16678169, PMID 21173190, PMID 22409430, PMID 18238778, PMID 24549054, PMID 7772607, PMID 14702039, PMID 17974005